One subsystem of 679190.3 (emmamglass/bacterialvaginosis_interactions), a genome-scale metabolic model of Hoylesella buccalis ATCC 35310: 19 reactions and 14 genes.
The model file names no subsystems; reactions are grouped by the subsystem or pathway that their identifiers have in BiGG, VMH, KEGG or MetaCyc, so a group may be only a fragment of its pathway.
Gene identifiers with a prefix, such as lrs:PX52LOC_03356, appear to be sequence matches in KEGG and can belong to other species.

reaction | equation | compartment | EC | gene rule | PMID
Lactose galactohydrolase | beta-Lactose + H2O <-> beta D-Galactose + ALPHA-D-GLUCOSE | cytosol | 3.2.1.108 | lrs:PX52LOC_03356 or peo:AS203_11260 or alus:STSP2_02529 or tth:TT_P0220 or peo:AS203_11800 | -
Melibiose Galactohydrolase | Melibiose + H2O <-> alpha-D-Galactose + ALPHA-D-GLUCOSE | cytosol | 3.2.1.22 | mrub:DEO27_002540 | -
R06070 | Melitose + H2O <-> Sucrose + alpha-D-Galactose | cytosol | 3.2.1.-, 3.2.1.22 | mrub:DEO27_002540 | -
Sucrose Alpha-Glucohydrolase | H2O + Sucrose <-> D-Fructose + ALPHA-D-GLUCOSE | cytosol | 3.2.1.10, 3.2.1.20, 3.2.1.26 | kpj:N559_3834 or dys:G7050_02475 | -
Stachyose Fructohydrolase | H2O + Stachyose <-> D-Fructose + Manninotriose | cytosol | 3.2.1.26 | kpj:N559_3834 | -
Raffinose Fructohydrolase | H2O + Melitose <-> D-Fructose + Melibiose | cytosol | 3.2.1.26 | kpj:N559_3834 | -
Manninotriose Galactohydrolase | Manninotriose + H2O <-> Galactose + Melibiose | cytosol | 3.2.1.22 | mrub:DEO27_002540 | -
Galactosylglycerol Galactohydrolase | Galactosylglycerol + H2O <-> Glycerol + Galactose | cytosol | 3.2.1.22 | mrub:DEO27_002540 | -
Melibiitol Galactohydrolase | Melibiitol + H2O <-> Sorbitol + Galactose | cytosol | 3.2.1.22 | mrub:DEO27_002540 | -
Epimelibiose Galactohydrolase | Epimelibiose + H2O <-> D-Mannose + Galactose | cytosol | 3.2.1.22 | mrub:DEO27_002540 | -
3-O-Alpha-D-Galactosyl-1D-Myo-Inositol Galactohydrolase | Galactinol + H2O <-> Galactose + L-Inositol | cytosol | 3.2.1.22 | mrub:DEO27_002540 | -
ATP:D-galactose 1-phosphotransferase | ATP + Galactose <-> D-Galactose 1-phosphate + ADP + H+ | cytosol | 2.7.1.6 | poc:NCTC13071_01652 | -
R03634 | Stachyose + H2O <-> Melitose + alpha-D-Galactose | cytosol | 3.2.1.22 | mrub:DEO27_002540 | -
4-epimerase | UDP-glucose <-> UDP-galactose | cytosol | 5.1.3.2 | pmz:HMPREF0659_A5896 or bvs:BARVI_07710 or pit:PIN17_A1184 | -
UDP-D-galactopyranose furanomutase | UDP-galactose <-> UDP-D-galacto-1,4-furanose | cytosol | 5.4.99.9 | bdo:EL88_03820 | -
CTP:D-Tagatose 6-phosphate 1-phosphotransferase | D-Tagatose 6-phosphate + CTP <-> D-Tagatose 1,6-biphosphate + H+ + CDP | cytosol | 2.7.1.11 | peo:AS203_05040 | -
ITP:D-Tagatose 6-phosphate 1-phosphotransferase | ITP + D-Tagatose 6-phosphate <-> H+ + IDP + D-Tagatose 1,6-biphosphate | cytosol | 2.7.1.11 | peo:AS203_05040 | -
UTP:D-Tagatose 6-phosphate 1-phosphotransferase | UTP + D-Tagatose 6-phosphate <-> UDP + H+ + D-Tagatose 1,6-biphosphate | cytosol | 2.7.1.11 | peo:AS203_05040 | -
ATP:D-tagatose-6-phosphate 1-phosphotransferase | ATP + D-Tagatose 6-phosphate <-> ADP + H+ + D-Tagatose 1,6-biphosphate | cytosol | 2.7.1.11, 2.7.1.144, 2.7.1.56 | peo:AS203_05040 | -

Subsystem: Galactose metabolism